1395589.3 (emmamglass/PATHGENN): Chlorocyclohexane and chlorobenzene degradation
Organism: Leptospira interrogans serovar Linhai str. 56609
5 reactions and 5 genes.
The model file names no subsystems; reactions are grouped by the subsystem or pathway that their identifiers have in BiGG, VMH, KEGG or MetaCyc, so a group may be only a fragment of its pathway.
Identifiers like lil:LA_1476 are KEGG genes, often of other species, which seem to stand in for this genome's matching genes.

reaction | equation | compartment | EC | gene rule | PMID
rxn03599_c: Chloroacetic acid halidohydrolase | H2O + Chloroacetic acid ⇌ Cl- + Glycolate + H+ | cytosol | 3.8.1.2, 3.8.1.3 | lil:LA_1476 or lic:LIC_13027 or lis:LIL_10074 or sulz:C1J03_13380 | -
rxn20041_c: LINB2-RXN | 2,4,5-Trichloro-2,5-cyclohexadiene-1-ol + H2O ⇌ 2,5-Dichloro-2,5-cyclohexadiene-1,4-diol + H+ + Cl- | cytosol | 3.8.1.5 | rhoz:GXP67_10580 | -
rxn20040_c: 1,3,4,6-Tetrachloro-1,4-cyclohexadiene chlorohydrolase | 1,3,4,6-Tetrachloro-1,4-cyclohexadiene + H2O ⇌ H+ + Cl- + 2,4,5-Trichloro-2,5-cyclohexadiene-1-ol | cytosol | 3.8.1.5 | rhoz:GXP67_10580 | -
rxn07484_c: beta-hexachlorocyclohexane halidohydrolase | beta-BHC + H2O ⇌ beta-2,3,4,5,6-Pentachlorocyclohexanol + H+ + Cl- | cytosol | 3.8.1.5 | rhoz:GXP67_10580 | -
rxn07485_c: beta-2,3,4,5,6-Pentachlorocyclohexanol halidohydrolase | H2O + beta-2,3,4,5,6-Pentachlorocyclohexanol ⇌ beta-2,3,5,6-Tetrachloro-1,4-cyclohexanediol + H+ + Cl- | cytosol | 3.8.1.5 | rhoz:GXP67_10580 | -

Genes: lil:LA_1476, lic:LIC_13027, lis:LIL_10074, sulz:C1J03_13380, rhoz:GXP67_10580